GCF_964063755.1_Latilactobacillus_sakei_CIRM-BIA1912_protein_gapfilled_noO2_appliedMedium (Shinzen31/content): Phenylalanine, tyrosine and tryptophan biosynthesis
Organism: an organism or community that the file does not name
7 reactions and 4 genes.
The model file names no subsystems; reactions are grouped by the subsystem or pathway that their identifiers have in BiGG, VMH, KEGG or MetaCyc, so a group may be only a fragment of its pathway.

1. Shikimate:NADP+ 3-oxidoreductase (rxn01740_c0), EC 1.1.1.25, 1.1.1.282
   Shikimate + NADP ⇌ 3-Dehydroshikimate + NADPH + H+  (cytosol)
   Genes: WP_056948538.1

2. shikimate:NAD+ 3-oxidoreductase (rxn04662_c0), EC 1.1.1.-, 1.1.1.282
   NAD + Shikimate ⇌ NADH + H+ + 3-Dehydroshikimate  (cytosol)
   Genes: WP_056948538.1

3. L-quinate:NADP+ 3-oxidoreductase (rxn04661_c0), EC 1.1.1.282
   Quinate + NADP ⇌ 5-Dehydroquinate + NADPH + H+  (cytosol)
   Genes: WP_056948538.1

4. L-quinate:NAD+ 3-oxidoreductase (rxn01363_c0), EC 1.1.1.24, 1.1.1.282
   NAD + Quinate ⇌ NADH + H+ + 5-Dehydroquinate  (cytosol)
   Genes: WP_056948538.1

5. ATP:shikimate 3-phosphotransferase (rxn01739_c0), EC 2.7.1.71
   ATP + Shikimate → 3-phosphoshikimate + ADP + H+  (cytosol)
   Genes: WP_011374597.1

6. Phosphoenolpyruvate:D-erythrose-4-phosphate C-(1-carboxyvinyl)transferase (phosphate hydrolysing, 2-carboxy-2-oxoethyl-forming) (rxn01332_c0), EC 2.5.1.54, 4.1.2.15
   H2O + Phosphoenolpyruvate + D-Erythrose4-phosphate → Phosphate + DAHP  (cytosol)
   Genes: WP_011374595.1

7. 2-Dehydro-3-deoxy-D-arabino-heptonate 7-phosphate phosphate-lyase (cyclyzing) (rxn02212_c0), EC 4.2.3.4
   DAHP → Phosphate + 5-Dehydroquinate  (cytosol)
   Genes: WP_011374596.1